model with BCC7051 biomass (nachonase/corOryzae): genome-scale metabolic model of an organism or community that the file does not name
File newOryzae2.xml in the GitHub repository nachonase/corOryzae.
This file was generated using the exportModel function in RAVEN Toolbox 2.0 and OutputSBML in libSBML

The model has 2025 reactions, 1715 metabolites and 1770 genes. Metabolites by compartment: cytosol 1112, mitochondria 292, extracellular 206, peroxisome 105.

Subsystems (reactions, genes):
- Transport, plasma membrane: 186, 39
- Exchange reactions: 140, 0
- Fatty acid transfer reactions: 115, 11
- Transport, mitochondrial membrane: 90, 12
- Fatty acid elongation: 71, 45
- Purine metabolism: 68, 59
- Phenylalanine, tyrosine and tryptophan biosynthesis (Aromatic amino acids): 63, 122
- Polysaccharide metabolism (Starch, Cellulose, Chitin, and Xylan): 48, 149
- Pyrimidine metabolism: 46, 33
- Transport, peroxisomal membrane: 45, 11
- Sphingolipid biosynthesis: 44, 62
- Valine, leucine and isoleucine metabolism (Branched chain amino acids): 37, 45
- Mitochondrial beta oxidation (even): 36, 23
- Tricarboxylic acid cycle and glyoxylate/dicarboxylate metabolism: 35, 62
- Arginine and proline metabolism: 35, 73
- Cysteine and methionine metabolism: 34, 61
- Glycine, serine and threonine metabolism: 34, 75
- Glycerophospholipid biosynthesis: 32, 46
- Aminoacyl tRNA biosynthesis: 32, 43
- Glycolysis/gluconeogenesis: 29, 65
- Folate biosynthesis: 29, 33
- Fatty acid biosynthesis: 29, 38
- Mitochondrial beta oxidation (uneven): 28, 16
- Pyruvate metabolism: 27, 65
- Pentose and glucuronate interconversions: 26, 57
- Steroid biosynthesis: 26, 34
- Alanine/aspartate and asparagine metabolism: 23, 39
- Transport, plasma membrane (Amino acids): 22, 26
- Mannose/Mannitol, Fructose and Sorbose/Sorbitol metabolism: 21, 49
- Oxidative phosphorylation: 20, 31
- Glycerolipid biosynthesis: 20, 76
- Lysine metabolism: 19, 26
- Galactose metabolism: 18, 54
- Inositol phosphate metabolism: 18, 31
- Peroxisomal beta oxidation (even): 18, 11
- Propanoate and butanoate metabolism: 17, 18
- Porphyrin and chlorophyll metabolism: 17, 22
- Histidine metabolism: 17, 21
- Valine, leucine and isoleucine metabolism (Branched-chain amino acids): 17, 33
- Pentose phosphate pathway: 16, 31
- Nicotinate and nicotinamide metabolism: 16, 22
- Peroxisomal beta oxidation (uneven): 15, 11
- Terpenoid backbone biosynthesis: 15, 30
- Nitrogen metabolism: 14, 29
- Phospholipid metabolism: 14, 32
- Sphingoglycolipid metabolism: 13, 20
- Amino sugar and nucleotide sugar metabolism: 12, 36
- Glycerolipid Metabolism: 12, 21
- Ubiquinone and other terpenoid quinone biosynthesis: 11, 5
- Riboflavin, FMN and FAD metabolism: 11, 20
- Nucleotide salvage pathway: 11, 6
- Sterigmatocystin/Aflatoxin biosynthesis: 11, 32
- Coenzyme A and pantothenate biosynthesis: 10, 16
- Vitamin B6 metabolism: 10, 8
- Glutathione biosynthesis: 10, 34
- N Glycan biosynthesis: 9, 9
- Fatty acid metabolism: 9, 8
- Biotin metabolism: 8, 18
- Thiamine metabolism: 8, 15
- Sulfur metabolism: 8, 14
- Methane metabolism: 7, 10
- Aflatoxin biosynthesis: 7, 26
- Transport, plasma membrane (Other compounds): 7, 14
- Reactions with no subsystem: 7, 0
- Glutamate and glutamine metabolism: 6, 10
- Transport, plasma membrane (Carbohydrates): 6, 21
- beta Alanine metabolism: 5, 12
- Ethanolamine, choline, phosphocholine metabolism: 5, 6
- Flavonoid Biosynthesis: 5, 13
- Aminobenzoate degradation: 5, 7
- Purine Metabolism: 5, 6
- Ubiquinone biosynthesis: 5, 8
- Penicillin and cephalosporin biosynthesis: 4, 14
- Cyanoamino acid metabolism: 4, 5
- Fatty acid oxidation: 4, 10
- Cholesterol Metabolism: 4, 10
- Penincillin biosynthesis: 4, 11
- Transport, plasma membrane (Nucleotides): 4, 3
- Taurine and hypotaurine metabolism: 3, 15
- Biotin Metabolism: 3, 6
- Cordycepin biosynthesis: 3, 3
- Pentose-phosphate pathway: 3, 5
- Gluconic acid/Gluconate metabolism: 3, 4
- Methionine metabolism: 3, 5
- Glycerol metabolism: 3, 6
- Melanin biosynthesis: 2, 10
- Chlorocyclohexane and chlorobenzene degradation: 2, 4
- Drug metabolism: 2, 3
- Ascorbate and aldarate metabolism: 2, 3
- Carnitine shuttle: 2, 2
- Cysteine metabolism: 2, 4
- Beta-alanine metabolism: 2, 4
- Dioxin degradation: 1, 4
- Caprolactam degradation: 1, 2
- Isoquinoline alkaloid biosynthesis: 1, 1
- Arachidonic acid metabolism: 1, 1
- Primary bile acid biosynthesis: 1, 2
- Selenocompound metabolism: 1, 1
- Chloroalkane and chloroalkene degradation: 1, 1
- Lipoic acid metabolism: 1, 1
- Carotenoid biosynthesis: 1, 2
- Biosynthesis of siderophore group nonribosomal peptides: 1, 1
- Cholic acid Biosynthesis: 1, 1
- Ether lipid metabolism: 1, 1
- Metabolism of xenobiotics by cytochrome P450: 1, 1
- Phenylpropanoid biosynthesis: 1, 1
- Phosphonate and phosphinate metabolism: 1, 2
- Thiamine Metabolism: 1, 1
- L-Arabinose/Arabitol and D-Xylose/D,L-Xylulose/Xylitol metabolism: 1, 4
- Galactonic acid/Galactonate metabolism: 1, 2
- Disaccharide metabolism (Trehalose, Maltose, Lactose): 1, 1
- Ergosterol esters metabolism: 1, 1
- Mevalonate pathway: 1, 2
- Vitamin B6 Metabolism: 1, 1

Biomass reaction BCC7051 biomass formulation: 72 atp + 0.5679 chitin + 0.07398 glycerol + 0.00247 glycogen + 72 h2o + 0.01557 triacylglycerol + 0.00863 palmitate + 0.01397 stearate + 0.00029 arachidate + 0.02193 ergosterol + 0.00201 phosphatidylcholines + 0.02459 linoleate + 0.00617 oleate + 2.1153 1,3-beta-d-glucan + 0.00086 phosphatidylethanolamines + 0.17631 d-mannitol + 3.1529 protein + 0.01616 deoxyribonucleic acids + 0.10416 ribonucleic acids + 0.01587 sterol ester => 72 adp + 72 phosphate + biomass